One subsystem of Diaphorobacter-nitroreducens (paromita98/RECONSTRUCTION-OF-GENOME-SCALE-METABOLIC-MODEL), a genome-scale metabolic model of Diaphorobacter nitroreducens: 4 reactions.

reaction | equation | compartment | EC | gene rule | PMID
L-Leucine:2-oxoglutarate aminotransferase | 2-Oxoglutarate + L-Leucine ⇌ L-Glutamate + 4MOP | cytosol | 2.6.1.42 | - | -
L-Valine:2-oxoglutarate aminotransferase | 2-Oxoglutarate + L-Valine ⇌ L-Glutamate + 3-Methyl-2-oxobutanoate | cytosol | 2.6.1.42 | - | -
L-Isoleucine:2-oxoglutarate aminotransferase | 2-Oxoglutarate + L-Isoleucine ⇌ L-Glutamate + 3MOP | cytosol | 2.6.1.42 | - | -
2-oxobutanoate:ferredoxin 2-oxidoreductase (CoA-propionylating) | CoA + 2-Oxobutyrate + 2 Oxidizedferredoxin → H+ + CO2 + Propionyl-CoA + 2 Reducedferredoxin | cytosol | 1.2.7.1, 1.2.7.2 | - | -

Subsystem: L-leucine degradation V (oxidative Stickland reaction)